One subsystem of 1382924.3 (emmamglass/Bacterial_Pathogens_GENRE_Database), a genome-scale metabolic model of Helicobacter pylori oki422: 10 reactions and 11 genes.
The model file names no subsystems; reactions are grouped by the subsystem or pathway that their identifiers have in BiGG, VMH, KEGG or MetaCyc, so a group may be only a fragment of its pathway.
Identifiers like hpyc:HPOKI112_03915 are KEGG genes, often of other species, which seem to stand in for this genome's matching genes.

- tetrahydrodipicolinate + H2O + Succinyl-CoA <-> N-Succinyl-L-2-amino-6-oxopimelate + CoA in the cytosol. Succinyl-Coa:2,3,4,5-Tetrahydropyridine-2,6-Dicarboxylate N-Succinyltransferase (EC 2.3.1.117), encoded by hpyc:HPOKI112_03915.
- 2-Oxoglutarate + N-Succinyl-L-2,6-diaminopimelate <-> N-Succinyl-L-2-amino-6-oxopimelate + L-Glutamate in the cytosol. N-Succinyl-L-2,6-Diaminoheptanedioate:2-Oxoglutarate Amino-Transferase (EC 2.6.1.17), encoded by hcl:NCTC13205_00032.
- Saccharopine + H2O + NAD <-> NADH + 2-Oxoglutarate + L-Lysine + H+ in the cytosol. N6-(L-1,3-Dicarboxypropyl)-L-Lysine:Nad+ Oxidoreductase (L-Lysine-Forming) (EC 1.5.1.7), encoded by hpyb:HPOKI102_07615.
- N-Succinyl-L-2,6-diaminopimelate + H2O <-> Succinate + LL-2,6-Diaminopimelate in the cytosol. N-Succinyl-LL-2,6-diaminoheptanedioate amidohydrolase (EC 3.5.1.18), encoded by hpyb:HPOKI102_01370.
- LL-2,6-Diaminopimelate <-> meso-2,6-Diaminopimelate in the cytosol. DAPE (EC 5.1.1.7), encoded by hpyf:HPOKI422_04185.
- UDP-N-acetylmuramoyl-L-alanyl-D-glutamate + ATP + meso-2,6-Diaminopimelate -> UDP-N-acetylmuramoyl-L-alanyl-D-gamma-glutamyl-meso-2-6-diaminopimelate + ADP + Phosphate + H+ in the cytosol. Udp-N-Acetylmuramoyl-L-Alanyl-D-Glutamate:(L)-Meso-2,6-Diaminoheptanedioate Gamma-Ligase (Adp-Forming) (EC 6.3.2.13), encoded by hpyf:HPOKI422_07585.
- Ala-Ala + UDP-N-acetylmuramoyl-L-alanyl-D-gamma-glutamyl-meso-2-6-diaminopimelate + ATP <-> UDP-N-acetylmuramoyl-L-alanyl-D-glutamyl-6-carboxy-L-lysyl-D-alanyl- D-alanine + ADP + Phosphate + H+ in the cytosol. UDP-N-acetylmuramoyl-L-alanyl-D-glutamyl-meso-2,6-diaminopimeloyl-D-alanyl-D-alanine synthetase (EC 6.3.2.10, 6.3.2.15), encoded by hmo:HM1_1592 or hpyc:HPOKI112_03345 or slac:SKTS_14590.
- H+ + meso-2,6-Diaminopimelate -> CO2 + L-Lysine in the cytosol. DAP-decarboxylase (EC 4.1.1.20), encoded by hpyb:HPOKI102_01755.
- NAD + tetrahydrodipicolinate <-> Dihydrodipicolinate + NADH + H+ in the cytosol. (S)-2,3,4,5-tetrahydropyridine-2,6-dicarboxylate:NAD(P)+ oxidoreductase (EC 1.3.1.26), encoded by hpyc:HPOKI112_04525.
- NADP + tetrahydrodipicolinate <-> NADPH + H+ + Dihydrodipicolinate in the cytosol. (S)-2,3,4,5-tetrahydropyridine-2,6-dicarboxylate:NAD(P)+ oxidoreductase (EC 1.3.1.26), encoded by hpyc:HPOKI112_04525.

Subsystem: Lysine biosynthesis